ROS detoxification in Salmonella enterica subsp enterica serovar Agona str 51 E 09
Subsystem of AGORA2 Salmonella enterica subsp enterica serovar Agona str 51 E 09, a genome-scale metabolic model of Salmonella enterica subsp enterica serovar Agona str 51 E 09, version 2.01. It holds 3 reactions and 9 genes.

- 2 proton + 2 superoxide => Hydrogen peroxide + O2 in the cytosol. Superoxide Dismutase (EC 1.15.1.1), encoded by SA51_RS18505 or (SA51_RS08295 or WP_000007294.1) or SA51_RS08335 or WP_000122632.1. KEGG R00275; MetaNetX MNXR104498.
- Hydrogen peroxide + Reduced thioredoxin => 2 Water + Oxidized thioredoxin in the cytosol. hydrogen peroxide reductase (thioredoxin) (EC 1.11.1.7), encoded by SA51_RS10465. MetaNetX MNXR84323.
- 2 Hydrogen peroxide => 2 Water + O2 in the cytosol. Hydrogen-Peroxide:Hydrogen-Peroxide Oxidoreductase Ec:1.11.1.6, encoded by (WP_000019105.1 or SA51_RS18760 or SA51_RS15720) or (SA51_RS15720 or SA51_RS18760 or WP_000019105.1). MetaNetX MNXR1045.

Genes: SA51_RS18505, SA51_RS08295, WP_000007294.1, SA51_RS08335, WP_000122632.1, SA51_RS10465, WP_000019105.1, SA51_RS18760, SA51_RS15720